A KEGG organism pathway
Organism: Rhinopithecus bieti (black snub-nosed monkey) (Eukaryotes > Animals > Mammals > Primates) (part 14 of 14)
Genes are placed on KEGG's reference pathway by orthology. The organism may not use every step.

[Further reactions]
  Phosphatidylinositol-3,4,5-trisphosphate <=> 1-Phosphatidyl-1D-myo-inositol 3,4-bisphosphate. Phosphatidylinositol-3,4,5-trisphosphate + H2O <=> 1-Phosphatidyl-1D-myo-inositol 3,4-bisphosphate + Orthophosphate (R09827, EC 3.1.3.36, 3.1.3.86). Catalysed by inositol polyphosphate 5-phosphatase INPP5B/F: OCRL, INPP5B; phosphatidylinositol-3,4,5-trisphosphate 5-phosphatase 1: INPP5D (108520096); phosphatidylinositol-3,4,5-trisphosphate 5-phosphatase 2: INPPL1 (108543771); inositol polyphosphate 5-phosphatase INPP5E: INPP5E; synaptojanin: SYNJ1, SYNJ2.
  Leukotriene C4 <=> Leukotriene D4. Leukotriene C4 + H2O <=> Leukotriene D4 + L-Glutamate (R09875, EC 3.4.19.14). Catalysed by gamma-glutamyltranspeptidase / glutathione hydrolase / leukotriene-C4 hydrolase: GGTLC2, GGT5.
  2,3-Epoxymenaquinone <=> Menaquinol. 2,3-Epoxymenaquinone + Gla protein + H2O <=> Menaquinol + Gla protein precursor + CO2 + Oxygen (R09991, EC 4.1.1.90). Catalysed by vitamin K-dependent gamma-carboxylase: GGCX.
  2,3-Epoxymenaquinone <=> Menaquinone. 2,3-Epoxymenaquinone + Dithiothreitol <=> Menaquinone + Oxidized dithiothreitol + H2O (R09992, EC 1.17.4.4). Catalysed by vitamin-K-epoxide reductase (warfarin-sensitive): VKORC1.
  Linamarin <=> Acetone cyanohydrin. Linamarin + H2O <=> Acetone cyanohydrin + beta-D-Glucose (R10040, EC 3.2.1.21). Catalysed by beta-glucosidase: 108526126.
  N-Acetylaspartylglutamylglutamate <=> N-Acetylaspartylglutamate. N-Acetylaspartylglutamylglutamate + H2O <=> N-Acetylaspartylglutamate + L-Glutamate (R10688, EC 3.4.17.21). Catalysed by glutamate carboxypeptidase II (folate hydrolase 1): FOLH1 (108539153).
  N-Acetylaspartylglutamate <=> N-Acetyl-L-aspartate. ATP + N-Acetyl-L-aspartate + L-Glutamate <=> ADP + Orthophosphate + N-Acetylaspartylglutamate (R10678, EC 6.3.2.41, 6.3.2.42). Catalysed by beta-citrylglutamate/N-acetylaspartylglutamate synthase: RIMKLB; N-acetylaspartylglutamate/N-acetylaspartylglutamylglutamate synthase: RIMKLA (108530380).
  N-Acetylaspartylglutamate <=> N-Acetyl-L-aspartate. N-Acetylaspartylglutamate + H2O <=> N-Acetyl-L-aspartate + L-Glutamate (R10687, EC 3.4.17.21). Catalysed by glutamate carboxypeptidase II (folate hydrolase 1): FOLH1.
  N-Acetylaspartylglutamylglutamate <=> N-Acetylaspartylglutamate. ATP + N-Acetylaspartylglutamate + L-Glutamate <=> ADP + Orthophosphate + N-Acetylaspartylglutamylglutamate (R10693, EC 6.3.2.42). Catalysed by N-acetylaspartylglutamate/N-acetylaspartylglutamylglutamate synthase: RIMKLA.
  Very-long-chain (3R)-3-hydroxyacyl-CoA <=> Very-long-chain 3-oxoacyl-CoA. Very-long-chain (3R)-3-hydroxyacyl-CoA + NADP+ <=> Very-long-chain 3-oxoacyl-CoA + NADPH + H+ (R10826, EC 1.1.1.330). Catalysed by 17beta-estradiol 17-dehydrogenase / very-long-chain 3-oxoacyl-CoA reductase: HSD17B12.
  Very-long-chain (3R)-3-hydroxyacyl-CoA <=> Very-long-chain trans-2,3-dehydroacyl-CoA. Very-long-chain (3R)-3-hydroxyacyl-CoA <=> Very-long-chain trans-2,3-dehydroacyl-CoA + H2O (R10827, EC 4.2.1.134). Catalysed by very-long-chain (3R)-3-hydroxyacyl-CoA dehydratase: HACD3 (108514704), HACD2 (108517427), HACD1 (108527749), HACD4 (108538566).
  1-Phosphatidyl-1D-myo-inositol 3,5-bisphosphate <=> 1-Phosphatidyl-1D-myo-inositol 5-phosphate. 1-Phosphatidyl-1D-myo-inositol 3,5-bisphosphate + H2O <=> 1-Phosphatidyl-1D-myo-inositol 5-phosphate + Orthophosphate (R10928, EC 3.1.3.95). Catalysed by myotubularin: MTM1; myotubularin-related protein 1/2: MTMR1 (108524436), MTMR2 (108535733); myotubularin-related protein 3/4: MTMR3 (108517572), MTMR4 (108521630); myotubularin-related protein 6/7/8: MTMR6 (108515439), MTMR8 (108523507), MTMR7 (108526458); myotubularin-related protein 14: MTMR14 (108534803).
  1-Phosphatidyl-1D-myo-inositol 5-phosphate <=> 1-Phosphatidyl-D-myo-inositol 4,5-bisphosphate. ATP + 1-Phosphatidyl-1D-myo-inositol 5-phosphate <=> ADP + 1-Phosphatidyl-D-myo-inositol 4,5-bisphosphate (R05803, EC 2.7.1.149). Catalysed by 1-phosphatidylinositol-5-phosphate 4-kinase: PIP4K2C (108519705), PIP4K2A (108526629), PIP4K2B (108533956).
  (S)-2-Aminobutanoate <=> 2-Oxobutanoate. (S)-2-Aminobutanoate + 2-Oxoglutarate <=> 2-Oxobutanoate + L-Glutamate (R10991, EC 2.6.1.42). Catalysed by branched-chain amino acid aminotransferase: BCAT2, BCAT1.
  (S)-2-Aminobutanoate <=> 2-Oxobutanoate. L-Alanine + 2-Oxobutanoate <=> Pyruvate + (S)-2-Aminobutanoate (R10992, EC 2.6.1.44). Catalysed by alanine-glyoxylate transaminase / (R)-3-amino-2-methylpropionate-pyruvate transaminase: AGXT2.
  (S)-2-Aminobutanoate <=> gamma-L-Glutamyl-L-2-aminobutyrate. ATP + L-Glutamate + (S)-2-Aminobutanoate <=> ADP + Orthophosphate + gamma-L-Glutamyl-L-2-aminobutyrate (R10993, EC 6.3.2.2). Catalysed by glutamate---cysteine ligase catalytic subunit: GCLC; glutamate---cysteine ligase regulatory subunit: GCLM.
  gamma-L-Glutamyl-L-2-aminobutyrate <=> Ophthalmate. ATP + gamma-L-Glutamyl-L-2-aminobutyrate + Glycine <=> ADP + Orthophosphate + Ophthalmate (R10994, EC 6.3.2.3). Catalysed by glutathione synthase: GSS.
  Isomaltose <=> D-Glucose. Isomaltose + H2O <=> alpha-D-Glucose + D-Glucose (R01718, EC 3.2.1.10). Catalysed by sucrase-isomaltase: SI.
  1-Phosphatidyl-1D-myo-inositol 3,5-bisphosphate <=> 1-Phosphatidyl-1D-myo-inositol 3-phosphate. 1-Phosphatidyl-1D-myo-inositol 3,5-bisphosphate + H2O <=> 1-Phosphatidyl-1D-myo-inositol 3-phosphate + Orthophosphate (R12124, EC 3.1.3.-). Catalysed by phosphatidylinositol 3,5-bisphosphate 5-phosphatase: FIG4 (108540544).
  Polyprenol <=> Dolichol. Dolichol + NADP+ <=> Polyprenol + NADPH + H+ (R12299, EC 1.3.1.94). Catalysed by 3-oxo-5-alpha-steroid 4-dehydrogenase 3 / polyprenol reductase: SRD5A3.
  Dolichol <=> Dolichyl phosphate. CTP + Dolichol <=> CDP + Dolichyl phosphate (R01018, EC 2.7.1.108). Catalysed by dolichol kinase: DOLK (108512825).
  Dolichal <=> ditrans,polycis-Polyprenal. Dolichal + NADP+ <=> ditrans,polycis-Polyprenal + NADPH + H+ (R13444, EC 1.3.1.94). Catalysed by 3-oxo-5-alpha-steroid 4-dehydrogenase 3 / polyprenol reductase: SRD5A3.
  C22972 <=> C22966 + Hexadecanoic acid. C22972 + H2O <=> C22966 + Hexadecanoic acid (R12687, EC 3.-.-.-). Catalysed by GPI inositol-deacylase: PGAP1.
  C22966 <=> C22967. C22966 + H2O <=> C22967 + Unsaturated fatty acid (R13395, EC 3.1.1.-). Catalysed by post-GPI attachment to proteins factor 3: PGAP3.
  Daidzin <=> Daidzein. Daidzin + H2O <=> Daidzein + beta-D-Glucose (R13051, EC 3.2.1.21). Catalysed by beta-glucosidase: 108526126.
  Sialyl-3-paragloboside <=> IV4GalNAcb-SPG ganglioside. Sialyl-3-paragloboside + UDP-N-acetyl-D-galactosamine <=> IV4GalNAcb-SPG ganglioside + UDP (R13169, EC 2.4.1.165). Catalysed by beta-1,4-N-acetylgalactosaminyltransferase 2: B4GALNT2 (108516422).
  Globo-H <=> Globo-A. Globo-H + UDP-N-acetyl-D-galactosamine <=> Globo-A + UDP (R13171, EC 2.4.1.40). Catalysed by histo-blood group ABO system transferase: 108512581, ABO.
  Globo-H <=> Globo-B. Globo-H + UDP-D-galactose <=> Globo-B + UDP (R13172, EC 2.4.1.37). Catalysed by histo-blood group ABO system transferase: 108512581, ABO.
  5alpha-Pregnane-3,20-dione <=> 5alpha-Pregnan-17alpha-ol-3,20-dione. 5alpha-Pregnane-3,20-dione + [Reduced NADPH---hemoprotein reductase] + Oxygen <=> 5alpha-Pregnan-17alpha-ol-3,20-dione + [Oxidized NADPH---hemoprotein reductase] + H2O (R13212, EC 1.14.14.19). Catalysed by steroid 17alpha-monooxygenase / 17alpha-hydroxyprogesterone deacetylase: CYP17A1.
  (GlcN)1 (Man)3 (EtN)2 (P)2 (protein)1 (Ino-P)1 <=> (GalNAc)1 (GlcN)1 (Man)3 (EtN)2 (P)2 (protein)1 (Ino-P)1. UDP-N-acetyl-D-galactosamine + G13046 <=> UDP + G13350 (R13390). Catalysed by post-GPI attachment to proteins factor 4: PGAP4 (108537160).
  (GalNAc)1 (GlcN)1 (Man)3 (EtN)2 (P)2 (protein)1 (Ino-P)1 <=> (Gal)1 (GalNAc)1 (GlcN)1 (Man)3 (EtN)2 (P)2 (protein)1 (Ino-P)1. UDP-D-galactose + G13350 <=> UDP + G13351 (R13391, EC 2.4.1.62). Catalysed by ganglioside galactosyltransferase: B3GALT4.
  21-Deoxycortisol <=> 11beta-Hydroxyandrost-4-ene-3,17-dione. 21-Deoxycortisol + [Reduced NADPH---hemoprotein reductase] + Oxygen <=> 11beta-Hydroxyandrost-4-ene-3,17-dione + Acetate + [Oxidized NADPH---hemoprotein reductase] + H2O (R13460, EC 1.14.14.32). Catalysed by steroid 17alpha-monooxygenase / 17alpha-hydroxyprogesterone deacetylase: CYP17A1.
  Acyl-[acyl-carrier protein] + Malonyl-[acyl-carrier protein] <=> 3-Oxoacyl-[acyl-carrier protein] + CO2 + Acyl-carrier protein (R02768, EC 2.3.1.179). Catalysed by 3-oxoacyl-[acyl-carrier-protein] synthase II: OXSM.

[Other genes on the map]
  108530603: cytochrome b-c1 complex subunit Rieske, mitochondrial-like [K00411; EC 7.1.1.8]
  108530604: cytochrome b-c1 complex subunit Rieske, mitochondrial-like [K00411; EC 7.1.1.8]
  108532893: cytochrome b-c1 complex subunit Rieske, mitochondrial [K00411; EC 7.1.1.8]
  CYTB (10549379): cytochrome b [K00412]
  CYC1 (108536542): ubiquinol-cytochrome c reductase cytochrome c1 subunit [K00413]
  UQCRC1 (108527019): ubiquinol-cytochrome c reductase core subunit 1 [K00414]
  UQCRC2 (108514155): ubiquinol-cytochrome c reductase core subunit 2 [K00415]
  UQCRH (108535631): ubiquinol-cytochrome c reductase subunit 6 [K00416]
  UQCRB (108531701): ubiquinol-cytochrome c reductase subunit 7 [K00417]
  UQCRQ (108529577): ubiquinol-cytochrome c reductase subunit 8 [K00418]
  UQCR10 (108517591): ubiquinol-cytochrome c reductase subunit 9 [K00419]
  108514742: ubiquinol-cytochrome c reductase subunit 10 [K00420]
  UQCR11 (108530245): ubiquinol-cytochrome c reductase subunit 10 [K00420]
  SCD5 (108516988): stearoyl-CoA desaturase 5 isoform X1 [K00507; EC 1.14.19.1]
  SCD (108535126): acyl-CoA desaturase isoform X1 [K00507; EC 1.14.19.1]
  B3GAT1 (108529702): galactosylgalactosylxylosylprotein 3-beta-glucuronosyltransferase 1 isoform X1 [K00735; EC 2.4.1.135]
  ST6GAL2 (108512469): beta-galactoside alpha-2,6-sialyltransferase 2 isoform X1 [K00779; EC 2.4.3.1]
  ATP4A (108512346): potassium-transporting ATPase alpha chain 1 [K01542; EC 7.2.2.19]
  ATP4B (108521834): potassium-transporting ATPase subunit beta [K01543; EC 7.2.2.19]
  ATP12A (108515377): potassium-transporting ATPase alpha chain 2 isoform X1 [K01544; EC 7.2.2.19]
  GLCE (108514748): D-glucuronyl C5-epimerase isoform X1 [K01793; EC 5.1.3.17]
  ATP8 (10549371): ATP synthase F0 subunit 8 [K02125]
  ATP6 (10549372): ATP synthase F0 subunit 6 [K02126]
  ATP5PB (108528082): ATP synthase F(0) complex subunit B1, mitochondrial [K02127]
  ATP5MC2 (108514651): ATP synthase F(0) complex subunit C2, mitochondrial [K02128]
  ATP5MC1 (108516511): ATP synthase F(0) complex subunit C1, mitochondrial [K02128]
  ATP5MC3 (108527161): ATP synthase F(0) complex subunit C3, mitochondrial [K02128]
  ATP5ME (108524386): ATP synthase subunit e, mitochondrial [K02129]
  108534001: F-type H+-transporting ATPase subunit f [K02130]
  ATP5MF (108538147): ATP synthase subunit f, mitochondrial isoform X1 [K02130]
  ATP5PF (108518287): ATP synthase-coupling factor 6, mitochondrial [K02131]
  108513794: F-type H+-transporting ATPase subunit alpha [K02132]
  ATP5F1A (108519025): ATP synthase subunit alpha, mitochondrial [K02132]
  ATP5F1B (108516042): ATP synthase subunit beta, mitochondrial [K02133; EC 7.1.2.2]
  ATP5F1D (108530260): ATP synthase subunit delta, mitochondrial [K02134]
  ATP5F1E (108541621): ATP synthase subunit epsilon, mitochondrial [K02135]
  ATP5F1C (108529918): LOW QUALITY PROTEIN: ATP synthase subunit gamma, mitochondrial [K02136]
  ATP5PO (108536866): ATP synthase subunit O, mitochondrial [K02137]
  ATP5PD (108537436): ATP synthase subunit d, mitochondrial [K02138]
  ATP5MG (108536382): ATP synthase subunit g, mitochondrial [K02140]
  ATP5MGL (108543559): ATP synthase subunit g 2, mitochondrial [K02140]
  ATP6V1H (108517399): V-type proton ATPase subunit H isoform X1 [K02144]
  ATP6V1A (108519506): V-type proton ATPase catalytic subunit A [K02145; EC 7.1.2.2]
  ATP6V0D1 (108515413): V-type proton ATPase subunit d 1 isoform X1 [K02146]
  ATP6V0D2 (108523206): V-type proton ATPase subunit d 2 [K02146]
  ATP6V1B1 (108524578): V-type proton ATPase subunit B, kidney isoform [K02147]
  ATP6V1B2 (108532586): V-type proton ATPase subunit B, brain isoform [K02147]
  ATP6V1C2 (108516428): LOW QUALITY PROTEIN: V-type proton ATPase subunit C 2 [K02148]
  ATP6V1C1 (108520205): V-type proton ATPase subunit C 1 [K02148]
  ATP6V1D (108533713): LOW QUALITY PROTEIN: V-type proton ATPase subunit D [K02149]
  ATP6V1E2 (108522482): V-type proton ATPase subunit E 2 [K02150]
  ATP6V1E1 (108541724): V-type proton ATPase subunit E 1 [K02150]
  ATP6V1F (108544856): V-type proton ATPase subunit F [K02151]
  ATP6V1G2 (108520257): V-type proton ATPase subunit G 2 [K02152]
  ATP6V1G1 (108532139): V-type proton ATPase subunit G 1 [K02152]
  ATP6V1G3 (108545108): V-type proton ATPase subunit G 3 isoform X1 [K02152]
  ATP6V0E1 (108520009): V-type proton ATPase subunit e 1 [K02153]
  ATP6V0E2 (108539248): V-type proton ATPase subunit e 2 [K02153]
  ATP6V0A1 (108518317): V-type proton ATPase 116 kDa subunit a [K02154]
  TCIRG1 (108518675): V-type proton ATPase 116 kDa subunit a isoform X1 [K02154]
  ATP6V0A4 (108534827): V-type proton ATPase 116 kDa subunit a isoform X1 [K02154]
  ATP6V0A2 (108540639): V-type proton ATPase 116 kDa subunit a [K02154]
  ATP6V0C (108519445): V-type proton ATPase 16 kDa proteolipid subunit [K02155]
  108524797: V-type H+-transporting ATPase 16kDa proteolipid subunit [K02155]
  108533491: V-type H+-transporting ATPase 16kDa proteolipid subunit [K02155]
  COX1 (10549369): cytochrome c oxidase subunit I [K02256; EC 7.1.1.9]
  COX11 (108515738): cytochrome c oxidase assembly protein COX11, mitochondrial isoform X1 [K02258]
  COX17 (108541849): cytochrome c oxidase copper chaperone [K02260]
  COX2 (10549370): cytochrome c oxidase subunit II [K02261]
  COX3 (10549373): cytochrome c oxidase subunit III [K02262]
  COX4I1 (108521006): cytochrome c oxidase subunit 4 [K02263]
  COX4I2 (108524146): cytochrome c oxidase subunit 4 [K02263]
  COX5A (108531483): cytochrome c oxidase subunit 5a [K02264]
  COX5B (108529477): cytochrome c oxidase subunit 5b [K02265]
  COX6A2 (108527757): cytochrome c oxidase subunit 6a [K02266]
  COX6A1 (108529661): cytochrome c oxidase subunit 6a [K02266]
  COX6B1 (108512335): cytochrome c oxidase subunit 6b [K02267]
  COX6B2 (108542547): cytochrome c oxidase subunit 6b [K02267]
  108526140: cytochrome c oxidase subunit 6c [K02268]
  COX6C (108536532): cytochrome c oxidase subunit 6c [K02268]
  108538160: cytochrome c oxidase subunit 6c [K02268]
  108541227: cytochrome c oxidase subunit 6c [K02268]
  108543345: cytochrome c oxidase subunit 6c [K02268]
  COX7A2L (108513215): cytochrome c oxidase subunit 7a [K02270]
  108513938: cytochrome c oxidase subunit 7a [K02270]
  COX7A2 (108535228): cytochrome c oxidase subunit 7a [K02270]
  108542554: cytochrome c oxidase subunit 7a [K02270]
  108519915: cytochrome c oxidase subunit 7b [K02271]
  COX7B2 (108530029): cytochrome c oxidase subunit 7b [K02271]
  108535638: cytochrome c oxidase subunit 7b [K02271]
  108516634: cytochrome c oxidase subunit 7c [K02272]
  108517636: cytochrome c oxidase subunit 7c [K02272]
  108518799: cytochrome c oxidase subunit 7c [K02272]
  108523175: cytochrome c oxidase subunit 7c [K02272]
  108525816: cytochrome c oxidase subunit 7c [K02272]
  108527083: cytochrome c oxidase subunit 7c [K02272]
  108530984: cytochrome c oxidase subunit 7c [K02272]
  108531248: cytochrome c oxidase subunit 7c [K02272]
  108538456: cytochrome c oxidase subunit 7c [K02272]
  108540721: cytochrome c oxidase subunit 7c [K02272]
  108541117: cytochrome c oxidase subunit 7c [K02272]
  108542095: cytochrome c oxidase subunit 7c [K02272]
  108542119: cytochrome c oxidase subunit 7c [K02272]
  COX8C (108519118): cytochrome c oxidase subunit 8 [K02273]
  COX8A (108525188): cytochrome c oxidase subunit 8 [K02273]
  FUOM (108543378): fucose mutarotase isoform X1 [K02431; EC 5.1.3.29]
  GNPDA2 (108515164): glucosamine-6-phosphate isomerase 2 isoform X1 [K02564; EC 3.5.99.6]
  GNPDA1 (108530215): glucosamine-6-phosphate isomerase 1 [K02564; EC 3.5.99.6]
  NDST1 (108532040): LOW QUALITY PROTEIN: bifunctional heparan sulfate N-deacetylase\/N-sulfotransferase 1 [K02576; EC 3.5.1.-, 2.8.2.8]
  NDST2 (108516887): bifunctional heparan sulfate N-deacetylase\/N-sulfotransferase 2 isoform X1 [K02577; EC 3.5.1.-, 2.8.2.8]
  NDST3 (108528882): bifunctional heparan sulfate N-deacetylase\/N-sulfotransferase 3 isoform X1 [K02578; EC 3.5.1.-, 2.8.2.8]
  108527087: bifunctional heparan sulfate N-deacetylase\/N-sulfotransferase 4 [K02579; EC 3.5.1.-, 2.8.2.8]
  SLC33A1 (108517283): MFS transporter, PAT family, solute carrier family 33 (acetyl-CoA transportor), member 1 [K03372; EC 2.3.1.-]
  ATP6V0B (108535688): V-type proton ATPase 21 kDa proteolipid subunit isoform X1 [K03661]
  ATP6AP1 (108518773): V-type proton ATPase subunit S1 [K03662]
  ST3GAL6 (108516678): type 2 lactosamine alpha-2,3-sialyltransferase isoform X1 [K03792; EC 2.4.3.6]
  NDUFS4 (108516683): LOW QUALITY PROTEIN: NADH dehydrogenase [ubiquinone] iron-sulfur protein 4, mitochondrial [K03937]
  108512485: NADH dehydrogenase (ubiquinone) Fe-S protein 5 [K03938]
  108514381: NADH dehydrogenase (ubiquinone) Fe-S protein 5 [K03938]
  108515730: NADH dehydrogenase (ubiquinone) Fe-S protein 5 [K03938]
  NDUFS5 (108518004): NADH dehydrogenase [ubiquinone] iron-sulfur protein 5 [K03938]
  108542935: NADH dehydrogenase (ubiquinone) Fe-S protein 5 [K03938]
  NDUFS6 (108522161): NADH dehydrogenase [ubiquinone] iron-sulfur protein 6, mitochondrial [K03939]
  NDUFV3 (108517346): NADH dehydrogenase [ubiquinone] flavoprotein 3, mitochondrial isoform X1 [K03944]
  108526355: NADH dehydrogenase (ubiquinone) 1 alpha subcomplex subunit 1 [K03945]
  108536327: NADH dehydrogenase (ubiquinone) 1 alpha subcomplex subunit 1 [K03945]
  NDUFA2 (108541984): NADH dehydrogenase [ubiquinone] 1 alpha subcomplex subunit 2 [K03946]
  NDUFA3 (108529459): NADH dehydrogenase [ubiquinone] 1 alpha subcomplex subunit 3 isoform X1 [K03947]
  COXFA4 (108512012): cytochrome c oxidase subunit NDUFA4 [K03948]
  COXFA4L2 (108519700): NADH dehydrogenase [ubiquinone] 1 alpha subcomplex subunit 4-like 2 [K03948]
  108530843: NADH dehydrogenase (ubiquinone) 1 alpha subcomplex subunit 4 [K03948]
  108515311: NADH dehydrogenase (ubiquinone) 1 alpha subcomplex subunit 5 [K03949]
  108530974: NADH dehydrogenase (ubiquinone) 1 alpha subcomplex subunit 5 [K03949]
  NDUFA6 (108543568): LOW QUALITY PROTEIN: NADH dehydrogenase [ubiquinone] 1 alpha subcomplex subunit 6 [K03950]
  NDUFA7 (108534515): NADH dehydrogenase [ubiquinone] 1 alpha subcomplex subunit 7 [K03951]
  NDUFA8 (108537102): NADH dehydrogenase [ubiquinone] 1 alpha subcomplex subunit 8 isoform X1 [K03952]
  NDUFA9 (108536503): NADH dehydrogenase [ubiquinone] 1 alpha subcomplex subunit 9, mitochondrial [K03953]
  NDUFA10 (108531931): NADH dehydrogenase [ubiquinone] 1 alpha subcomplex subunit 10, mitochondrial isoform X1 [K03954]
  108532675: NADH dehydrogenase (ubiquinone) 1 alpha subcomplex subunit 10 [K03954]
  NDUFAB1 (108538844): acyl carrier protein, mitochondrial [K03955]
  NDUFA11 (108526312): NADH dehydrogenase [ubiquinone] 1 alpha subcomplex subunit 11 isoform X1 [K03956]
  NDUFB1 (108519146): NADH dehydrogenase [ubiquinone] 1 beta subcomplex subunit 1 [K03957]
  NDUFB2 (108541536): NADH dehydrogenase [ubiquinone] 1 beta subcomplex subunit 2, mitochondrial isoform X1 [K03958]
  NDUFB3 (108532175): NADH dehydrogenase [ubiquinone] 1 beta subcomplex subunit 3 [K03959]
  108534879: NADH dehydrogenase (ubiquinone) 1 beta subcomplex subunit 3 [K03959]
  108516239: NADH dehydrogenase (ubiquinone) 1 beta subcomplex subunit 4 [K03960]
  NDUFB4 (108541689): NADH dehydrogenase [ubiquinone] 1 beta subcomplex subunit 4 [K03960]
  NDUFB5 (108532882): NADH dehydrogenase [ubiquinone] 1 beta subcomplex subunit 5, mitochondrial isoform X1 [K03961]
  NDUFB6 (108529800): NADH dehydrogenase [ubiquinone] 1 beta subcomplex subunit 6 isoform X1 [K03962]
  NDUFB7 (108514796): NADH dehydrogenase [ubiquinone] 1 beta subcomplex subunit 7 [K03963]
  108526074: NADH dehydrogenase (ubiquinone) 1 beta subcomplex subunit 7 [K03963]
  108537065: NADH dehydrogenase (ubiquinone) 1 beta subcomplex subunit 7 [K03963]
  108538409: NADH dehydrogenase (ubiquinone) 1 beta subcomplex subunit 7 [K03963]
  108519781: NADH dehydrogenase (ubiquinone) 1 beta subcomplex subunit 8 [K03964]
  NDUFB8 (108535273): NADH dehydrogenase [ubiquinone] 1 beta subcomplex subunit 8, mitochondrial [K03964]
  NDUFB9 (108538081): NADH dehydrogenase [ubiquinone] 1 beta subcomplex subunit 9 [K03965]
  NDUFB10 (108519410): NADH dehydrogenase [ubiquinone] 1 beta subcomplex subunit 10 [K03966]
  NDUFC1 (108522756): NADH dehydrogenase [ubiquinone] 1 subunit C1, mitochondrial [K03967]
  NDUFC2 (108543209): NADH dehydrogenase [ubiquinone] 1 subunit C2 [K03968]
  GPAA1 (108536588): GPI-anchor transamidase subunit GAA1 [K05289]
  108536590: GPI-anchor transamidase subunit GAA1 [K05289]
  PIGK (108533042): GPI-anchor transamidase subunit K [K05290]
  PIGS (108539958): GPI-anchor transamidase subunit S [K05291]
  PIGT (108533355): GPI-anchor transamidase subunit T [K05292]
  PIGU (108533768): GPI-anchor transamidase subunit U [K05293]
  108523439: cytochrome c [K08738]
  CYCS (108524009): cytochrome c [K08738]
  108524923: cytochrome c [K08738]
  108530087: cytochrome c [K08738]
  108532915: cytochrome c [K08738]
  108533297: cytochrome c [K08738]
  108535521: cytochrome c [K08738]
  108536287: cytochrome c [K08738]
  108538827: cytochrome c [K08738]
  B4GALNT3 (108519516): beta-1,4-N-acetylgalactosaminyltransferase 3 [K09656; EC 2.4.1.244]
  B4GALNT4 (108543532): LOW QUALITY PROTEIN: N-acetyl-beta-glucosaminyl-glycoprotein 4-beta-N-acetylgalactosaminyltransferase 1 [K09657; EC 2.4.1.244]
  CHST8 (108517246): carbohydrate 4-sulfotransferase 8 [K09672; EC 2.8.2.-]
  CHST9 (108520538): carbohydrate 4-sulfotransferase 9 [K09673; EC 2.8.2.-]
  CHST10 (108512535): carbohydrate 3-sulfotransferase 10 [K09674; EC 2.8.2.-]
  B3GAT2 (108529217): galactosylgalactosylxylosylprotein 3-beta-glucuronosyltransferase 2 isoform X1 [K10157; EC 2.4.1.135]
  FADS1 (108533599): fatty acid desaturase 1 [K10224; EC 1.14.19.44]
  NDUFB11 (108523036): LOW QUALITY PROTEIN: NADH dehydrogenase [ubiquinone] 1 beta subcomplex subunit 11, mitochondrial [K11351]
  NDUFA12 (108521802): NADH dehydrogenase [ubiquinone] 1 alpha subcomplex subunit 12 [K11352]
  NDUFA13 (108515623): LOW QUALITY PROTEIN: NADH dehydrogenase [ubiquinone] 1 alpha subcomplex subunit 13 [K11353]
  PDHX (108513827): dihydrolipoamide dehydrogenase-binding protein of pyruvate dehydrogenase complex [K13997]
  PFKFB1 (108543707): 6-phosphofructo-2-kinase/fructose-2, 6-bisphosphatase 1 [K19028; EC 2.7.1.105, 3.1.3.46]
  PFKFB2 (108535132): 6-phosphofructo-2-kinase/fructose-2, 6-bisphosphatase 2 isoform X1 [K19029; EC 2.7.1.105, 3.1.3.46]
  PFKFB4 (108526937): 6-phosphofructo-2-kinase/fructose-2, 6-bisphosphatase 4 [K19030; EC 2.7.1.105, 3.1.3.46]
  108520932: fumarylacetoacetate hydrolase domain-containing protein 2A [K29029; EC 5.3.2.2]

The pathway described above: Metabolic pathways - Rhinopithecus bieti (black snub-nosed monkey)
KEGG pathway rbb01100

[Modules complete in this genome]
  Steroid hormone biosynthesis, cholesterol => pregnenolone => progesterone (M00107)
  C21-Steroid hormone biosynthesis, progesterone => corticosterone/aldosterone (M00108)
  C21-Steroid hormone biosynthesis, progesterone => cortisol/cortisone (M00109)
  C19/C18-Steroid hormone biosynthesis, pregnenolone => androstenedione => estrone (M00110)
  Serine biosynthesis, glycerate-3P => serine (M00020)
  GABA (gamma-Aminobutyrate) shunt (M00027)
  Thyroid hormone biosynthesis, tyrosine => triiodothyronine/thyroxine (M00043)
  C10-C20 isoprenoid biosynthesis, non-plant eukaryotes (M00367)
  Urea cycle (M00029)
  Methionine degradation (M00035)
  Ubiquinone biosynthesis, eukaryotes, 4-hydroxybenzoate + polyprenyl-PP => ubiquinone (M00128)
  Pyrimidine degradation, uracil => beta-alanine, thymine => 3-aminoisobutanoate (M00046)
  De novo purine biosynthesis, PRPP + glutamine => IMP (M00048)
  Adenine ribonucleotide biosynthesis, IMP => ADP,ATP (M00049)
  Guanine ribonucleotide biosynthesis, IMP => GDP,GTP (M00050)
  Pyrimidine ribonucleotide biosynthesis, UMP => UDP/UTP,CDP/CTP (M00052)
  Inositol phosphate metabolism, PI=> PIP2 => Ins(1,4,5)P3 => Ins(1,3,4,5)P4 (M00130)
  Inositol phosphate metabolism, Ins(1,3,4,5)P4 => Ins(1,3,4)P3 => myo-inositol (M00131)
  Inositol phosphate metabolism, Ins(1,3,4)P3 => phytate (M00132)
  Polyamine biosynthesis, arginine => ornithine => putrescine (M00134)
  Lysine degradation, lysine => saccharopine => acetoacetyl-CoA (M00032)
  Deoxyribonucleotide biosynthesis, ADP/GDP/CDP/UDP => dATP/dGTP/dCTP/dUTP (M00053)
  Methionine salvage pathway (M00034)
  Leucine degradation, leucine => acetoacetate + acetyl-CoA (M00036)
  beta-Oxidation, acyl-CoA synthesis (M00086)
  GABA biosynthesis, eukaryotes, putrescine => GABA (M00135)
  Lactosylceramide biosynthesis (M00066)
  C1-unit interconversion, eukaryotes (M00141)
  NADH:ubiquinone oxidoreductase, mitochondria (M00142)
  N-glycan precursor biosynthesis (M00055)
  O-glycan biosynthesis, mucin type core (M00056)
  Glycosaminoglycan biosynthesis, linkage tetrasaccharide (M00057)
  Glycosaminoglycan biosynthesis, chondroitin sulfate backbone (M00058)
  Glycosaminoglycan biosynthesis, heparan sulfate backbone (M00059)
  Cysteine biosynthesis, homocysteine + serine => cysteine (M00338)
  Melatonin biosynthesis, animals, tryptophan => serotonin => melatonin (M00037)
  Tryptophan metabolism, tryptophan => kynurenine => 2-aminomuconate (M00038)
  Catecholamine biosynthesis, tyrosine => dopamine => noradrenaline => adrenaline (M00042)
  Tyrosine degradation, tyrosine => homogentisate (M00044)
  Histidine degradation, histidine => N-formiminoglutamate => glutamate (M00045)
  Creatine pathway (M00047)
  NADH dehydrogenase (ubiquinone) Fe-S protein/flavoprotein complex, mitochondria (M00143)
  NADH dehydrogenase (ubiquinone) 1 alpha subcomplex (M00146)
  NADH dehydrogenase (ubiquinone) 1 beta subcomplex (M00147)
  Citrate cycle, first carbon oxidation, oxaloacetate => 2-oxoglutarate (M00010)
  Glycolysis, core module involving three-carbon compounds (M00002)
  Gluconeogenesis, oxaloacetate => fructose-6P (M00003)
  Pentose phosphate pathway (Pentose phosphate cycle) (M00004)
  PRPP biosynthesis, ribose-5P => PRPP (M00005)
  Pentose phosphate pathway, oxidative phase, glucose-6P => ribulose-5P (M00006)
  Glycolysis (Embden-Meyerhof pathway), glucose => pyruvate (M00001)
  Glutathione biosynthesis, glutamate => glutathione (M00118)
  Fatty acid elongation in endoplasmic reticulum (M00415)
  Pentose phosphate pathway, non-oxidative phase, fructose-6P => ribose-5P (M00007)
  Cholecalciferol biosynthesis (M00103)
  Bile acid biosynthesis, cholesterol => cholate/chenodeoxycholate (M00104)
  Conjugated bile acid biosynthesis, cholate => taurocholate/glycocholate (M00106)
  Glucuronate pathway (uronate pathway) (M00014)
  Proline biosynthesis, glutamate => proline (M00015)
  Coenzyme A biosynthesis, pantothenate => CoA (M00120)
  C5 isoprenoid biosynthesis, mevalonate pathway (M00095)
  Acylglycerol degradation (M00098)
  Sphingosine biosynthesis (M00099)
  Sphingosine degradation (M00100)
  Cholesterol biosynthesis, FPP => cholesterol (M00101)
  Propanoyl-CoA metabolism, propanoyl-CoA => succinyl-CoA (M00741)
  Cytochrome bc1 complex respiratory unit (M00151)
  Cytochrome bc1 complex (M00152)
  Cytochrome c oxidase (M00154)
  UDP-Glc biosynthesis, Glc => UDP-Glc (M00549)
  Betaine biosynthesis, choline => betaine (M00555)
  Glycine cleavage system (M00621)
  Galactose degradation, Leloir pathway, galactose => alpha-D-glucose-1P (M00632)
  UDP-Gal biosynthesis, Gal => UDP-Gal (M00554)
  Sulfoglycolipids biosynthesis, ceramide/1-alkyl-2-acylglycerol => sulfatide/seminolipid (M00067)
  Glycosphingolipid biosynthesis, globo-series, LacCer => Gb4Cer (M00068)
  Glycosphingolipid biosynthesis, ganglio series, LacCer => GT3 (M00069)
  Glycosphingolipid biosynthesis, lacto-series, LacCer => Lc4Cer (M00070)
  Glycosphingolipid biosynthesis, neolacto-series, LacCer => nLc4Cer (M00071)
  N-glycosylation by oligosaccharyltransferase (M00072)
  N-glycan precursor trimming (M00073)
  N-glycan biosynthesis, complex type (M00075)
  Dermatan sulfate degradation (M00076)
  Chondroitin sulfate degradation (M00077)
  F-type ATPase, eukaryotes (M00158)
  V-type ATPase, eukaryotes (M00160)
  Heparan sulfate degradation (M00078)
  Keratan sulfate degradation (M00079)
  Fatty acid biosynthesis, elongation (M00083)
  Pyruvate oxidation, pyruvate => acetyl-CoA (M00307)
  Fatty acid elongation in mitochondria (M00085)
  beta-Oxidation (M00087)
  Triacylglycerol biosynthesis (M00089)
  Phosphatidylcholine (PC) biosynthesis, choline => PC (M00090)
  Phosphatidylcholine (PC) biosynthesis, PE => PC (M00091)
  Phosphatidylethanolamine (PE) biosynthesis, ethanolamine => PE (M00092)
  Ceramide biosynthesis (M00094)
  beta-Oxidation, peroxisome, VLCFA (M00861)
  Fatty acid biosynthesis in mitochondria, animals (M00873)
  Heme biosynthesis, animals and fungi, glycine => heme (M00868)
  Tetrahydrobiopterin biosynthesis, GTP => BH4 (M00842)
  Arginine biosynthesis, ornithine => arginine (M00844)
  Glycogen degradation, glycogen => glucose-6P (M00855)
  Glycogen biosynthesis, glucose-1P => glycogen/starch (M00854)
  Lipoic acid biosynthesis, eukaryotes, octanoyl-ACP => dihydrolipoyl-H (M00882)
  Lipoic acid biosynthesis, animals and bacteria, octanoyl-ACP => dihydrolipoyl-H => dihydrolipoyl-E2 (M00883)
  Molybdenum cofactor biosynthesis, GTP => molybdenum cofactor (M00880)
  UDP-GlcNAc biosynthesis, eukaryotes, Fru-6P => UDP-GlcNAc (M00892)
  O-glycan biosynthesis, mannose type (core M3) (M00872)
  beta-Oxidation, peroxisome, tri/dihydroxycholestanoyl-CoA => choloyl/chenodeoxycholoyl-CoA (M00862)
  Pyrimidine deoxyribonucleotide biosynthesis, UDP => dTTP (M00938)
  Proline degradation, proline => glutamate (M00970)
  Proline metabolism (M00972)
  Guanine ribonucleotide degradation, GMP => Urate (M00959)
  CMP-Neu5Ac/Neu5Gc biosynthesis, animals, UDP-GlcNAc => CMP-Neu5Ac => CMP-Neu5Gc (M00955)
  Betaine metabolism, animals, betaine => glycine (M00974)
  Adenine ribonucleotide degradation, AMP => Urate (M00958)
  NAD biosynthesis, tryptophan => quinolinate => NAD (M00912)
  GDP-L-Fuc biosynthesis, GDP-Man => GDP-L-Fuc (M01016)
  C19-Steroid hormone biosynthesis (androgen backdoor pathway), pregnenolone => androsterone => dihydrotestosterone (M00977)
  GPI-anchor remodeling (M00983)
  UDP-GlcNAc biosynthesis, GlcNAc => UDP-GlcNAc (M01003)
  GDP-Man biosynthesis, Man => GDP-Man (M01015)
  GDP-L-Fuc biosynthesis, L-Fuc => GDP-L-Fuc (M01001)
  GDP-Man biosynthesis, Fru-6P => GDP-Man (M01000)
  C19-Steroid hormone biosynthesis, pregnenolone => testosterone => dihydrotestosterone (M00976)
